Pathway: Ribosome biogenesis in eukaryotes - Corynebacterium pseudotuberculosis 48252
KEGG pathway cpse03008
Organism: Corynebacterium pseudotuberculosis 48252 (Prokaryotes > Bacteria > Actinomycetota > Corynebacterium)
Projected from a reference pathway through KEGG orthologs, so not all of it need apply to this organism.
Class: Genetic Information Processing > Translation

[Genes]
CPTA_01918: Ribonuclease III [K03685; EC 3.1.26.3]
CPTA_00005: oligoribonuclease [K13288; EC 3.1.-.-]
